One subsystem of bin54.mdl (vicru93/Community-scale-metabolic-modelling-in-AD), a genome-scale metabolic model of an organism or community that the file does not name: 12 reactions and 16 genes.
The model file names no subsystems; reactions are grouped by the subsystem or pathway that their identifiers have in BiGG, VMH, KEGG or MetaCyc, so a group may be only a fragment of its pathway.

- H+ [extracellular space] + Deoxycytidine [extracellular space] <-> H+ [cytosol] + Deoxycytidine [cytosol]. Transport of deoxycytidine, extracellular, encoded by bin54.fa_assembly.RAST.CDS.279_mRNA and bin54.fa_assembly.RAST.CDS.279.
- H+ [extracellular space] + Xylose [extracellular space] <-> H+ [cytosol] + Xylose [cytosol]. D-xylose transport in via proton symport, encoded by bin54.fa_assembly.RAST.CDS.2368_mRNA and bin54.fa_assembly.RAST.CDS.2368.
- H+ [extracellular space] + Glucuronate [extracellular space] <-> H+ [cytosol] + Glucuronate [cytosol]. D-glucuronate transport via proton symport, reversible (EC 2.A.1.14.-), encoded by bin54.fa_assembly.RAST.CDS.723_mRNA and bin54.fa_assembly.RAST.CDS.723.
- H+ [extracellular space] + Uracil [extracellular space] <-> H+ [cytosol] + Uracil [cytosol]. Uracil permease (EC 2.A.40.-.-), encoded by bin54.fa_assembly.RAST.CDS.1462 or bin54.fa_assembly.RAST.CDS.1462.
- H+ [extracellular space] + L-Rhamnose [extracellular space] <-> H+ [cytosol] + L-Rhamnose [cytosol]. L-rhamnose transport via proton symport, encoded by bin54.fa_assembly.RAST.CDS.409_mRNA and bin54.fa_assembly.RAST.CDS.1019_mRNA and bin54.fa_assembly.RAST.CDS.1019 and bin54.fa_assembly.RAST.CDS.409.
- H+ [extracellular space] + Adenine [extracellular space] <-> H+ [cytosol] + Adenine [cytosol]. adenine transport in via proton symport, encoded by bin54.fa_assembly.RAST.CDS.279_mRNA and bin54.fa_assembly.RAST.CDS.279.
- H2O [cytosol] + ATP [cytosol] + Calomide [extracellular space] -> ADP [cytosol] + Phosphate [cytosol] + H+ [cytosol] + Calomide [cytosol]. Adenosylcobalamin transport via ABC system (periplasm) (EC 3.6.3.33), encoded by bin54.fa_assembly.RAST.CDS.382_mRNA and bin54.fa_assembly.RAST.CDS.381 and bin54.fa_assembly.RAST.CDS.380 and bin54.fa_assembly.RAST.CDS.380_mRNA and bin54.fa_assembly.RAST.CDS.382.
- H2O [cytosol] + ATP [cytosol] + Cbl [extracellular space] -> ADP [cytosol] + Phosphate [cytosol] + H+ [cytosol] + Cbl [cytosol]. Cob(1)alamin transport via ABC system (periplasm) (EC 3.6.3.33), encoded by bin54.fa_assembly.RAST.CDS.382_mRNA and bin54.fa_assembly.RAST.CDS.381 and bin54.fa_assembly.RAST.CDS.380 and bin54.fa_assembly.RAST.CDS.380_mRNA and bin54.fa_assembly.RAST.CDS.382.
- Acetate [extracellular space] + H+ [extracellular space] <-> Acetate [cytosol] + H+ [cytosol]. acetate reversible transport via proton symport (EC 2.A.1.13.-), no gene assigned.
- Formate [extracellular space] + H+ [extracellular space] <-> Formate [cytosol] + H+ [cytosol]. formate transport in via proton symport, no gene assigned.
- Mn2+ [extracellular space] + H+ [extracellular space] -> Mn2+ [cytosol] + H+ [cytosol]. manganese transport in via proton symport (EC 2.A.55.-.-), no gene assigned.
- H2O [cytosol] + ATP [cytosol] + Thiamin [extracellular space] -> ADP [cytosol] + Phosphate [cytosol] + H+ [cytosol] + Thiamin [cytosol]. thiamine transport via ABC system (EC 7.6.2.p), no gene assigned.

Subsystem: Transport, Inner Membrane